Phenylalanine metabolism in an organism or community that the file does not name
Subsystem of iCHO2441 (HamedRst/GEM-engine), a genome-scale metabolic model of an organism or community that the file does not name. It holds 7 reactions and 10 genes.
The model file names no subsystems; reactions are grouped by the subsystem or pathway that their identifiers have in BiGG, VMH, KEGG or MetaCyc, so a group may be only a fragment of its pathway.

- L-glutamine [cytosol] + phenylacetyl-CoA(4-) [mitochondrion] -> CoA [cytosol] + N(2)-phenylacetyl-L-glutamine [cytosol]. Phenylacetyl-CoA:L-glutamine alpha-N-phenylacetyltransferase (EC 2.3.1.14), no gene assigned.
- Glycine + phenylacetyl-CoA(4-) -> H+ + CoA + Phenylacetylglycine in the mitochondrion. glycine N-phenylacetyltransferase (EC 2.3.1.13, 2.3.1.192), encoded by 100767729.
- O2 + H2O + L-phenylalanine -> Ammonium + Hydrogen peroxide + keto-phenylpyruvate in the cytosol. L-Phenylalanine oxidase (EC 1.4.3.2), encoded by 100753207 or 100773063.
- O2 + keto-phenylpyruvate -> CO2 + 2-Hydroxyphenylacetate in the cytosol. Phenylpyruvate:oxygen oxidoreductase (hydroxylating,decarboxylating) (EC 1.13.11.27), encoded by 100768220 or 100752686.
- 2-Oxoglutarate + L-phenylalanine <-> L-glutamate(1-) + keto-phenylpyruvate in the mitochondrion. phenylalanine transaminase (m) (EC 2.6.1.1, 2.6.1.5, 2.6.1.57), encoded by 100754678 or 100762838.
- H+ + L-phenylalanine -> CO2 + 2-phenylethanaminium in the cytosol. L-Phenylalanine carboxy-lyase (EC 4.1.1.28, 4.1.1.53), encoded by 100761742.
- O2 + H2O + 2-phenylethanaminium -> Ammonium + Hydrogen peroxide + phenylacetaldehyde in the cytosol. Phenethylamine oxidase (EC 1.4.3.21, 1.4.3.22, 1.4.3.4), encoded by 100762926 or 100762926 or 100762926 or 100763954.